Pathway: Metabolic pathways - Prunus mume (Japanese apricot) (part 5 of 12)
KEGG pathway pmum01100
Organism: Prunus mume (Japanese apricot) (Eukaryotes > Plants > Eudicots > Rose family)
Genes are placed on KEGG's reference pathway by orthology. The organism may not use every step.

Thiamine salvage pathway, HMP/HET => TMP (module M00899, complete in this genome)
(3) 4-Amino-2-methyl-5-(phosphooxymethyl)pyrimidine <=> 4-Amino-5-hydroxymethyl-2-methylpyrimidine diphosphate. ATP + 4-Amino-2-methyl-5-(phosphooxymethyl)pyrimidine <=> ADP + 4-Amino-5-hydroxymethyl-2-methylpyrimidine diphosphate (R04509, EC 2.7.4.7). Catalysed by hydroxymethylpyrimidine kinase / phosphomethylpyrimidine kinase / thiamine-phosphate diphosphorylase: TH1.
(4) 4-Amino-5-hydroxymethyl-2-methylpyrimidine diphosphate + 4-Methyl-5-(2-phosphooxyethyl)thiazole <=> Thiamin monophosphate. 4-Amino-5-hydroxymethyl-2-methylpyrimidine diphosphate + 4-Methyl-5-(2-phosphooxyethyl)thiazole <=> Diphosphate + Thiamin monophosphate (R03223, EC 2.5.1.3). Catalysed by hydroxymethylpyrimidine kinase / phosphomethylpyrimidine kinase / thiamine-phosphate diphosphorylase: TH1.

Melatonin biosynthesis, plants, tryptophan => serotonin => melatonin (module M00936, complete in this genome)
(1) L-Tryptophan <=> Tryptamine. L-Tryptophan <=> Tryptamine + CO2 (R00685, EC 4.1.1.105, 4.1.1.28). Catalysed by aromatic-L-amino-acid/L-tryptophan decarboxylase: 103325211, 103325216, 103329555, AAS (103334400), 103335900.
(2) Tryptamine <=> Serotonin. Tryptamine + [Reduced NADPH---hemoprotein reductase] + Oxygen <=> Serotonin + [Oxidized NADPH---hemoprotein reductase] + H2O (R12659, EC 1.14.14.186). Catalysed by tryptamine 5-hydroxylase: 103321903.
(3) Serotonin <=> N-Acetylserotonin. Acetyl-CoA + Serotonin <=> CoA + N-Acetylserotonin (R02911, EC 2.3.1.87). Catalysed by aralkylamine N-acetyltransferase: 103341987, NSI (103342676).
(4) N-Acetylserotonin <=> Melatonin. S-Adenosyl-L-methionine + N-Acetylserotonin <=> S-Adenosyl-L-homocysteine + Melatonin (R03130, EC 2.1.1.4). Catalysed by caffeic acid 3-O-methyltransferase / acetylserotonin O-methyltransferase / flavone 3'-O-methyltransferase: LOC103319810, LOC103322531, OMT1, LOC103342357, LOC103342358, LOC103342360, 103343871; acetylserotonin O-methyltransferase, plant: 103328490, 103329550, 103334874, 103334875, 103334876, 103334877, 103334879, 103334880, 103343486.

Lutein biosynthesis, plants, lycopene => lutein (module M01040, complete in this genome)
(1) Lycopene <=> delta-Carotene (R06963, EC 5.5.1.18). Catalysed by lycopene epsilon-cyclase: LUT2 (103340735), 107880066.
(2) delta-Carotene <=> alpha-Carotene (R06962, EC 5.5.1.19). Catalysed by lycopene beta-cyclase: LYC (103339232).
(3) alpha-Carotene <=> Zeinoxanthin. alpha-Carotene + 2 Reduced ferredoxin + H+ + Oxygen <=> Zeinoxanthin + 2 Oxidized ferredoxin + H2O (R07530, EC 1.14.15.24, 1.14.-.-). Catalysed by beta-carotene 3-hydroxylase: 103328353, 103333723, 103337559; beta-ring hydroxylase: 103318756, 103318757.
(4) Zeinoxanthin <=> Lutein. Zeinoxanthin + [Reduced NADPH---hemoprotein reductase] + Oxygen <=> Lutein + [Oxidized NADPH---hemoprotein reductase] + H2O (R07531, EC 1.14.14.158). Catalysed by carotenoid epsilon hydroxylase: LUT1 (103339783).

Xanthophyll cycle (module M01046, complete in this genome)
(1) Violaxanthin <=> Antheraxanthin. Violaxanthin + Ascorbate <=> Antheraxanthin + Dehydroascorbate + H2O (R07178, EC 1.23.5.1). Catalysed by violaxanthin de-epoxidase: NPQ1 (103318745).
(2) Antheraxanthin <=> Zeaxanthin. Antheraxanthin + Ascorbate <=> Zeaxanthin + Dehydroascorbate + H2O (R07179, EC 1.23.5.1). Catalysed by violaxanthin de-epoxidase: NPQ1.
(3) Zeaxanthin <=> Antheraxanthin. Zeaxanthin + 2 Reduced ferredoxin + 2 H+ + Oxygen <=> Antheraxanthin + 2 Oxidized ferredoxin + H2O (R06946, EC 1.14.15.21). Catalysed by zeaxanthin epoxidase: 103330551, ABA1 (103339888), 107881084.
(4) Antheraxanthin <=> Violaxanthin. Antheraxanthin + 2 Reduced ferredoxin + 2 H+ + Oxygen <=> Violaxanthin + 2 Oxidized ferredoxin + H2O (R06947, EC 1.14.15.21). Catalysed by zeaxanthin epoxidase: 103330551, ABA1, 107881084.

Zeaxanthin biosynthesis, lycopene => beta-carotene => zeaxanthin (module M01045, complete in this genome)
(1) Lycopene <=> gamma-Carotene (R05341, EC 5.5.1.19). Catalysed by lycopene beta-cyclase: LYC.
(2) gamma-Carotene <=> beta-Carotene (R03824, EC 5.5.1.19). Catalysed by lycopene beta-cyclase: LYC.
(3) beta-Carotene => beta-Cryptoxanthin. beta-Carotene + 2 Reduced ferredoxin + H+ + Oxygen <=> beta-Cryptoxanthin + 2 Oxidized ferredoxin + H2O (R07558, EC 1.14.15.24, 1.14.-.-). Catalysed by beta-carotene 3-hydroxylase: 103328353, 103333723, 103337559; beta-ring hydroxylase: 103318756, 103318757.
(4) beta-Cryptoxanthin => Zeaxanthin. beta-Cryptoxanthin + 2 Reduced ferredoxin + H+ + Oxygen <=> Zeaxanthin + 2 Oxidized ferredoxin + H2O (R07559, EC 1.14.15.24, 1.14.-.-). Catalysed by beta-carotene 3-hydroxylase: 103328353, 103333723, 103337559; beta-ring hydroxylase: 103318756, 103318757.

Serine biosynthesis, glycerate-3P => serine (module M00020, complete in this genome)
(1) 3-Phospho-D-glycerate <=> 3-Phosphonooxypyruvate. 3-Phospho-D-glycerate + NAD+ <=> 3-Phosphonooxypyruvate + NADH + H+ (R01513, EC 1.1.1.95). Catalysed by D-3-phosphoglycerate dehydrogenase / 2-oxoglutarate reductase: 103328735, EDA9 (103335142).
(2) 3-Phosphonooxypyruvate <=> O-Phospho-L-serine. O-Phospho-L-serine + 2-Oxoglutarate <=> 3-Phosphonooxypyruvate + L-Glutamate (R04173, EC 2.6.1.52). Catalysed by phosphoserine aminotransferase: PSAT (103340343).
(3) O-Phospho-L-serine <=> L-Serine. O-Phospho-L-serine + H2O <=> L-Serine + Orthophosphate (R00582, EC 3.1.3.3). Catalysed by phosphoserine phosphatase: PSP (103338580).

GABA (gamma-Aminobutyrate) shunt (module M00027, complete in this genome)
(1) L-Glutamate <=> 4-Aminobutanoate. L-Glutamate <=> 4-Aminobutanoate + CO2 (R00261, EC 4.1.1.15). Catalysed by glutamate decarboxylase: 103321004, 103327341, 103327380, 103327381, 103338893.
(2) 4-Aminobutanoate <=> Succinate semialdehyde. 4-Aminobutanoate + Pyruvate <=> Succinate semialdehyde + L-Alanine (R10178, EC 2.6.1.96). Catalysed by 4-aminobutyrate---pyruvate transaminase: 103329005.
(3) Succinate semialdehyde <=> Succinate. Succinate semialdehyde + NAD+ + H2O <=> Succinate + NADH + H+ (R00713, EC 1.2.1.24). Catalysed by succinate-semialdehyde dehydrogenase, mitochondrial: ALDH5F1 (103325589).

Ethylene biosynthesis, methionine => ethylene (module M00368, complete in this genome)
(1) L-Methionine <=> S-Adenosyl-L-methionine. Reaction R00177 (103323276, SAM-2, 103339824, 103344495), as in step 1 of module M00034.
(2) S-Adenosyl-L-methionine <=> 1-Aminocyclopropane-1-carboxylate. S-Adenosyl-L-methionine <=> 1-Aminocyclopropane-1-carboxylate + 5'-Methylthioadenosine (R00179, EC 4.4.1.14). Catalysed by 1-aminocyclopropane-1-carboxylate synthase: ACS11 (103320507), 103334841, 103340764, ACS7 (103340765); 1-aminocyclopropane-1-carboxylate synthase 1/2/6: 103332068, ACS6 (103337567).
(3) 1-Aminocyclopropane-1-carboxylate <=> Ethylene. 1-Aminocyclopropane-1-carboxylate + Ascorbate + Oxygen <=> Ethylene + Cyanide ion + Dehydroascorbate + CO2 + 2 H2O (R07214, EC 1.14.17.4). Catalysed by aminocyclopropanecarboxylate oxidase: 103319772, 103324450, EFE (103329345), 103340748.

C10-C20 isoprenoid biosynthesis, bacteria (module M00364, complete in this genome)
(1) Dimethylallyl diphosphate + Isopentenyl diphosphate <=> Geranyl diphosphate. Dimethylallyl diphosphate + Isopentenyl diphosphate <=> Diphosphate + Geranyl diphosphate (R01658, EC 2.5.1.1). Catalysed by farnesyl diphosphate synthase: 103318981, FPS1 (103324377); geranylgeranyl diphosphate synthase, type II: 103326445, 103328616, GGR (103334872), GGPS1 (103340038); geranyl diphosphate synthase: GPS1 (103325208).
(2) Geranyl diphosphate + Isopentenyl diphosphate <=> trans,trans-Farnesyl diphosphate. Geranyl diphosphate + Isopentenyl diphosphate <=> Diphosphate + trans,trans-Farnesyl diphosphate (R02003, EC 2.5.1.10). Catalysed by farnesyl diphosphate synthase: 103318981, FPS1; geranylgeranyl diphosphate synthase, type II: 103326445, 103328616, GGR, GGPS1.
(3) trans,trans-Farnesyl diphosphate + Isopentenyl diphosphate <=> Geranylgeranyl diphosphate. trans,trans-Farnesyl diphosphate + Isopentenyl diphosphate <=> Diphosphate + Geranylgeranyl diphosphate (R02061, EC 2.5.1.29). Catalysed by geranylgeranyl diphosphate synthase, type II: 103326445, 103328616, GGR, GGPS1.

Inositol phosphate metabolism, Ins(1,3,4)P3 => phytate (module M00132, complete in this genome)
(1) 1D-myo-Inositol 1,3,4-trisphosphate <=> 1D-myo-Inositol 1,3,4,6-tetrakisphosphate. ATP + 1D-myo-Inositol 1,3,4-trisphosphate <=> ADP + 1D-myo-Inositol 1,3,4,6-tetrakisphosphate (R03429, EC 2.7.1.159). Catalysed by inositol-1,3,4-trisphosphate 5/6-kinase / inositol-tetrakisphosphate 1-kinase: LOC103319395 (103319395), 103333485, LOC103335030 (103335030), LOC103336869 (103336869); inositol-1,3,4-trisphosphate 5/6-kinase: ITPK4 (103341342).
(2) 1D-myo-Inositol 1,3,4,6-tetrakisphosphate <=> 1D-myo-Inositol 1,3,4,5,6-pentakisphosphate. ATP + 1D-myo-Inositol 1,3,4,6-tetrakisphosphate <=> ADP + 1D-myo-Inositol 1,3,4,5,6-pentakisphosphate (R03478, EC 2.7.1.140). Catalysed by inositol-polyphosphate multikinase: LOC103337905 (103337905).
(3) 1D-myo-Inositol 1,3,4,5,6-pentakisphosphate <=> Phytic acid. Phytic acid + ADP <=> 1D-myo-Inositol 1,3,4,5,6-pentakisphosphate + ATP (R05202, EC 2.7.1.158). Catalysed by inositol-pentakisphosphate 2-kinase: 103319310, 103320876.

Flavonoid biosynthesis, naringenin => pelargonidin (module M00138, complete in this genome)
(1) Naringenin <=> Dihydrokaempferol. Naringenin + 2-Oxoglutarate + Oxygen <=> Dihydrokaempferol + Succinate + CO2 (R02444, EC 1.14.11.9). Catalysed by naringenin 3-dioxygenase: F3H (103340206).
(2) Dihydrokaempferol <=> cis-3,4-Leucopelargonidin. cis-3,4-Leucopelargonidin + NADP+ <=> Dihydrokaempferol + NADPH + H+ (R03123, EC 1.1.1.219). Catalysed by bifunctional dihydroflavonol 4-reductase/flavanone 4-reductase: DFR (103320869).
(3) cis-3,4-Leucopelargonidin <=> Pelargonidin. cis-3,4-Leucopelargonidin + 2-Oxoglutarate + Oxygen <=> Pelargonidin + Succinate + CO2 + 2 H2O (R04276, EC 1.14.20.4). Catalysed by anthocyanidin synthase: 103337372.

Proline biosynthesis, glutamate => proline (module M00015, complete in this genome)
(1) L-Glutamate <=> L-Glutamyl 5-phosphate. ATP + L-Glutamate <=> ADP + L-Glutamyl 5-phosphate (R00239, EC 2.7.2.11). Catalysed by delta-1-pyrroline-5-carboxylate synthetase: P5CS1 (103332531), 103338868.
(2) L-Glutamyl 5-phosphate <=> L-Glutamate 5-semialdehyde. L-Glutamate 5-semialdehyde + Orthophosphate + NADP+ <=> L-Glutamyl 5-phosphate + NADPH + H+ (R03313, EC 1.2.1.41). Catalysed by delta-1-pyrroline-5-carboxylate synthetase: P5CS1, 103338868.
(3) L-Glutamate 5-semialdehyde <=> (S)-1-Pyrroline-5-carboxylate. L-Glutamate 5-semialdehyde <=> (S)-1-Pyrroline-5-carboxylate + H2O (R03314). Non-enzymatic.
(4) (S)-1-Pyrroline-5-carboxylate <=> L-Proline. Reaction R01251 (103339230, 103339231), as in step 3 of module M00972.

Acylglycerol degradation (module M00098, complete in this genome)
(1) Triacylglycerol <=> 1,2-Diacyl-sn-glycerol. Triacylglycerol + H2O <=> 1,2-Diacyl-sn-glycerol + Fatty acid (R02250, EC 3.1.1.3). Catalysed by TAG lipase / steryl ester hydrolase / phospholipase A2 / LPA acyltransferase: SDP1.
(2) 1,2-Diacyl-sn-glycerol <=> 1-Acylglycerol. 1,2-Diacyl-sn-glycerol + H2O <=> 1-Acylglycerol + Fatty acid (R02687, EC 3.1.1.3). Catalysed by TAG lipase / steryl ester hydrolase / phospholipase A2 / LPA acyltransferase: SDP1.
(3) 1-Acylglycerol <=> Glycerol. 1-Acylglycerol + H2O <=> Glycerol + Fatty acid (R01351, EC 3.1.1.23). Catalysed by acylglycerol lipase: 103324672, 103330765, 103338907, 103341492.

Betaine biosynthesis, choline => betaine (module M00555, complete in this genome)
(1) Choline <=> Betaine aldehyde. Choline + Oxygen + 2 Reduced ferredoxin + 2 H+ <=> Betaine aldehyde + 2 H2O + 2 Oxidized ferredoxin (R07409, EC 1.14.15.7). Catalysed by choline monooxygenase: 103323632.
(2) Betaine aldehyde <=> Betaine. Betaine aldehyde + NAD+ + H2O <=> Betaine + NADH + 2 H+ (R02565, EC 1.2.1.8). Catalysed by betaine-aldehyde dehydrogenase: 103329928, 103338288, 103338290; aldehyde dehydrogenase family 7 member A1: ALDH7B4 (103340601). Alternatively: Betaine aldehyde + NADP+ + H2O <=> Betaine + NADPH + 2 H+ (R02566, EC 1.2.1.8). Catalysed by betaine-aldehyde dehydrogenase: 103329928, 103338288, 103338290; aldehyde dehydrogenase family 7 member A1: ALDH7B4.

Assimilatory nitrate reduction, nitrate => ammonia (module M00531, complete in this genome)
(1) Nitrate <=> Nitrite. Nitrite + NAD+ + H2O <=> Nitrate + NADH + H+ (R00794, EC 1.7.1.1, 1.7.1.2). Catalysed by nitrate reductase (NAD(P)H): LOC103332932 (103332932). Alternatively: Nitrite + NADP+ + H2O <=> Nitrate + NADPH + H+ (R00796, EC 1.7.1.2, 1.7.1.3). Catalysed by nitrate reductase (NAD(P)H): LOC103332932.
(2) Nitrite <=> Ammonia. Ammonia + 2 H2O + 6 Oxidized ferredoxin <=> Nitrite + 6 Reduced ferredoxin + 6 H+ (R00790, EC 1.7.7.1). Catalysed by ferredoxin-nitrite reductase: NIR1 (103335269).

Pectin degradation (module M00081, complete in this genome)
(1) Pectin <=> Pectate. Pectin + n H2O <=> n Methanol + Pectate (R02362, EC 3.1.1.11). Catalysed by pectinesterase: 103318850, 103319434, 103319516, 103319517, 103320940, 103320941, 103320942, 103323058, 103323059, 103323060, 103323313, PMEPCRA (103324501), VGDH2 (103327267), PME2 (103327551), 103328110, 103328688, PME31 (103330043), 103331045, 103331733, 103331735, 103332479, 103333123, 103333124, 103333126, 103333346, 103333347, 103333986, 103333987, 103334062, 103340502, 103340505, 103340629, 103340671, 103340807, 103342367, 103342442, QRT1 (103342756), 103343605, 103343607, 103343686, 103344536.
(2) Pectate <=> Digalacturonate. Pectate + H2O <=> Digalacturonate + Pectate (R02360, EC 3.2.1.15). Catalysed by polygalacturonase: 103319866, 103319867, 103326790, 103326791, 103326925, 103327788, 103329840, QRT2 (103330460), 103330555, 103330945, 103334431, 103335889, 103339044, 103339154, 103339217, 103339383, 103339472, 103341065, 103341334, 103341336, 103341382, 103341622.
(3) Digalacturonate <=> D-Galacturonate. Digalacturonate + H2O <=> 2 D-Galacturonate (R07413, EC 3.2.1.67). Catalysed by galacturan 1,4-alpha-galacturonidase: 103321801, 103322614, 103323064, 103325908, 103326110, 103326487, 103326613, 103329198, 103329199, 103329211, 103329216, 103330530, 103330531, 103330532, 103330533, 103330538, 103330567, 103333992, 103334716, 103343817, 103343818, 103343963.

Phosphatidylethanolamine (PE) biosynthesis, ethanolamine => PE (module M00092, complete in this genome)
(1) Ethanolamine <=> Ethanolamine phosphate. ATP + Ethanolamine <=> ADP + Ethanolamine phosphate (R01468, EC 2.7.1.82). Catalysed by ethanolamine kinase: EMB1187 (103341051); choline/ethanolamine kinase: 103336214, 103344243.
(2) Ethanolamine phosphate <=> CDP-ethanolamine. CTP + Ethanolamine phosphate <=> Diphosphate + CDP-ethanolamine (R02038, EC 2.7.7.14). Catalysed by ethanolamine-phosphate cytidylyltransferase: 103323595, PECT1 (103342373).
(3) CDP-ethanolamine <=> Phosphatidylethanolamine. CDP-ethanolamine + 1,2-Diacyl-sn-glycerol <=> CMP + Phosphatidylethanolamine (R02057, EC 2.7.8.1). Catalysed by ethanolaminephosphotransferase: 103335728, 103341261.

Arginine biosynthesis, ornithine => arginine (module M00844, complete in this genome)
(1) Carbamoyl phosphate + L-Ornithine <=> L-Citrulline. Carbamoyl phosphate + L-Ornithine <=> Orthophosphate + L-Citrulline (R01398, EC 2.1.3.3). Catalysed by ornithine carbamoyltransferase: OTC (103320868).
(2) L-Citrulline + L-Aspartate <=> N-(L-Arginino)succinate. ATP + L-Citrulline + L-Aspartate <=> AMP + Diphosphate + N-(L-Arginino)succinate (R01954, EC 6.3.4.5). Catalysed by argininosuccinate synthase: LOC103322021 (103322021), LOC103338044 (103338044).
(3) N-(L-Arginino)succinate <=> L-Arginine + Fumarate. N-(L-Arginino)succinate <=> Fumarate + L-Arginine (R01086, EC 4.3.2.1). Catalysed by argininosuccinate lyase: 103319492.

UDP-Xyl/L-Ara biosynthesis, UDP-Glc => UDP-Xyl => UDP-L-Ala (module M00997, complete in this genome)
(1) UDP-glucose <=> UDP-glucuronate. UDP-glucose + H2O + 2 NAD+ <=> UDP-glucuronate + 2 NADH + 2 H+ (R00286, EC 1.1.1.22). Catalysed by UDPglucose 6-dehydrogenase: 103321491, 103326845, 103330088, 103338599.
(2) UDP-glucuronate <=> UDP-D-xylose. UDP-glucuronate <=> UDP-D-xylose + CO2 (R01384, EC 4.1.1.35). Catalysed by UDP-glucuronate decarboxylase: 103323026, 103323051, 103332630, 103333964, UXS1 (103340066); UDP-apiose/xylose synthase: 103326554.
(3) UDP-D-xylose <=> UDP-L-arabinose. UDP-L-arabinose <=> UDP-D-xylose (R01473, EC 5.1.3.5). Catalysed by UDP-arabinose 4-epimerase: MUR4 (103325313), 103329015.

Sulfoquinovosyldiacylglycerol (SQDG) biosynthesis, glucose-1P => SQDG (module M01048, complete in this genome)
(1) D-Glucose 1-phosphate <=> UDP-glucose. Reaction R00289 (103327373, 103331370, USP, UGP3), as in step 1 of module M00854.
(2) UDP-glucose <=> UDP-6-sulfoquinovose. UDP-glucose + Sulfite <=> UDP-6-sulfoquinovose + H2O (R05775, EC 3.13.1.1). Catalysed by UDP-sulfoquinovose synthase: SQD1 (103320566).
(3) UDP-6-sulfoquinovose + 1,2-Diacyl-sn-glycerol <=> Sulfoquinovosyldiacylglycerol. UDP-6-sulfoquinovose + 1,2-Diacyl-sn-glycerol <=> Sulfoquinovosyldiacylglycerol + UDP (R06867). Catalysed by sulfoquinovosyltransferase: SQD2 (103338145).

UDP-L-Rha biosynthesis, UDP-Glc => UDP-L-Rha (module M01021, complete in this genome)
(1) UDP-glucose <=> UDP-4-dehydro-6-deoxy-D-glucose. UDP-glucose <=> UDP-4-dehydro-6-deoxy-D-glucose + H2O (R00293, EC 4.2.1.76). Catalysed by UDP-glucose 4,6-dehydratase: 103320150, RHM1 (103325934), 103328759.
(2) UDP-4-dehydro-6-deoxy-D-glucose <=> UDP-4-keto-rhamnose (R08704, EC 1.1.1.-, 5.1.3.-). Catalysed by 3,5-epimerase/4-reductase: NRS/ER (103337384).
(3) UDP-4-keto-rhamnose <=> UDP-L-rhamnose. UDP-4-keto-rhamnose + NADPH + H+ <=> UDP-L-rhamnose + NADP+ (R08705, EC 1.1.1.-). Catalysed by 3,5-epimerase/4-reductase: NRS/ER.

UDP-GlcA biosynthesis, myo-inositol => GlcA => UDP-GlcA (module M00994, complete in this genome)
(1) myo-Inositol <=> D-Glucuronate. myo-Inositol + Oxygen <=> D-Glucuronate + H2O (R01184, EC 1.13.99.1). Catalysed by inositol oxygenase: 103321031, 103340787, 103342639, 103342863.
(2) D-Glucuronate <=> D-Glucuronate 1-phosphate. ATP + D-Glucuronate <=> ADP + D-Glucuronate 1-phosphate (R01476, EC 2.7.1.43). Catalysed by glucuronokinase: 103329780.
(3) D-Glucuronate 1-phosphate <=> UDP-glucuronate. UTP + D-Glucuronate 1-phosphate <=> Diphosphate + UDP-glucuronate (R01381, EC 2.7.7.64). Catalysed by UDP-sugar pyrophosphorylase: USP.

Assimilatory sulfate reduction, plants, sulfate => H2S (module M00987, complete in this genome)
(1) Sulfate <=> Adenylyl sulfate. ATP + Sulfate <=> Diphosphate + Adenylyl sulfate (R00529, EC 2.7.7.4). Catalysed by 3'-phosphoadenosine 5'-phosphosulfate synthase: 103321270, APS1 (103323972).
(2) Adenylyl sulfate <=> Sulfite. AMP + Sulfite + Glutathione disulfide <=> Adenylyl sulfate + 2 Glutathione (R05717, EC 1.8.4.9). Catalysed by adenylyl-sulfate reductase (glutathione): 103324412, 103324413, 103326433.
(3) Sulfite <=> Hydrogen sulfide. Hydrogen sulfide + 6 Oxidized ferredoxin + 3 H2O <=> Sulfite + 6 Reduced ferredoxin + 6 H+ (R00859, EC 1.8.7.1). Catalysed by sulfite reductase (ferredoxin): SIR (103326875).

Cysteine biosynthesis, serine => cysteine (module M00021, complete in this genome)
(1) L-Serine <=> O-Acetyl-L-serine. L-Serine + Acetyl-CoA <=> O-Acetyl-L-serine + CoA (R00586, EC 2.3.1.30). Catalysed by serine O-acetyltransferase: 103340344, SERAT1;1 (103340853), 103342736, 103342759.
(2) O-Acetyl-L-serine + Hydrogen sulfide <=> L-Cysteine. O-Acetyl-L-serine + Hydrogen sulfide <=> L-Cysteine + Acetate (R00897, EC 2.5.1.47). Catalysed by cysteine synthase: 103318562, 103318563, 103323392, 103324054, 103342720; L-3-cyanoalanine synthase/ cysteine synthase: CYSC1 (103342779).

Polyamine biosynthesis, arginine => ornithine => putrescine (module M00134, complete in this genome)
(1) L-Arginine <=> L-Ornithine. L-Arginine + H2O <=> L-Ornithine + Urea (R00551, EC 3.5.3.1). Catalysed by arginase: 103331744.
(2) L-Ornithine <=> Putrescine. L-Ornithine <=> Putrescine + CO2 (R00670, EC 4.1.1.17). Catalysed by ornithine decarboxylase: 103336175.

Glutathione biosynthesis, glutamate => glutathione (module M00118, complete in this genome)
(1) L-Glutamate <=> gamma-L-Glutamyl-L-cysteine. ATP + L-Glutamate + L-Cysteine <=> ADP + Orthophosphate + gamma-L-Glutamyl-L-cysteine (R00894, EC 6.3.2.2). Catalysed by glutamate---cysteine ligase: 103337459.
(2) gamma-L-Glutamyl-L-cysteine <=> Glutathione. ATP + gamma-L-Glutamyl-L-cysteine + Glycine <=> ADP + Orthophosphate + Glutathione (R00497, EC 6.3.2.3). Catalysed by glutathione synthase: GSH2 (103344689).

Sphingosine degradation (module M00100, complete in this genome)
(1) Sphingosine <=> Sphingosine 1-phosphate. Sphingosine + ATP <=> Sphingosine 1-phosphate + ADP (R01926, EC 2.7.1.91). Catalysed by sphingosine kinase: SPHK1 (103324637).
(2) Sphingosine 1-phosphate <=> Ethanolamine phosphate. Sphingosine 1-phosphate <=> Ethanolamine phosphate + Hexadecenal (R06516, EC 4.1.2.27). Catalysed by sphinganine-1-phosphate aldolase: DPL1 (103322098).

Plastoquinone biosynthesis, homogentisate + solanesyl-PP => plastoquinol (module M00933, complete in this genome)
(1) Homogentisate + all-trans-Nonaprenyl diphosphate <=> 2-Methyl-6-solanyl-1,4-benzoquinol. Homogentisate + all-trans-Nonaprenyl diphosphate <=> 2-Methyl-6-solanyl-1,4-benzoquinol + Diphosphate + CO2 (R08782, EC 2.5.1.117). Catalysed by homogentisate solanesyltransferase: 103339596.
(2) 2-Methyl-6-solanyl-1,4-benzoquinol <=> Plastoquinol-9. S-Adenosyl-L-methionine + 2-Methyl-6-solanyl-1,4-benzoquinol <=> S-Adenosyl-L-homocysteine + Plastoquinol-9 (R10709, EC 2.1.1.295). Catalysed by MPBQ/MSBQ methyltransferase: 103323966, APG1.

UDP-L-Ara biosynthesis, L-Ala => UDP-L-Ala (module M00998, complete in this genome)
(1) L-Arabinose <=> beta-L-Arabinose 1-phosphate. ATP + L-Arabinose <=> ADP + beta-L-Arabinose 1-phosphate (R01754, EC 2.7.1.46). Catalysed by L-arabinokinase: 103320126.
(2) beta-L-Arabinose 1-phosphate <=> UDP-L-arabinose. UTP + beta-L-Arabinose 1-phosphate <=> Diphosphate + UDP-L-arabinose (R03077, EC 2.7.7.64). Catalysed by UDP-sugar pyrophosphorylase: USP.

GDP-L-Fuc biosynthesis, GDP-Man => GDP-L-Fuc (module M01016, complete in this genome)
(1) GDP-mannose <=> GDP-4-dehydro-6-deoxy-D-mannose. GDP-mannose <=> GDP-4-dehydro-6-deoxy-D-mannose + H2O (R00888, EC 4.2.1.47). Catalysed by GDPmannose 4,6-dehydratase: 103340193.
(2) GDP-4-dehydro-6-deoxy-D-mannose <=> GDP-L-fucose. GDP-L-fucose + NADP+ <=> GDP-4-dehydro-6-deoxy-D-mannose + NADPH + H+ (R05692, EC 1.1.1.271). Catalysed by GDP-L-fucose synthase: 103323376.

GDP-L-Fuc biosynthesis, L-Fuc => GDP-L-Fuc (module M01001, complete in this genome)
(1) L-Fucose <=> L-Fucose 1-phosphate. ATP + L-Fucose <=> ADP + L-Fucose 1-phosphate (R03161, EC 2.7.1.52). Catalysed by fucokinase / fucose-1-phosphate guanylyltransferase: FKGP (103332228).
(2) L-Fucose 1-phosphate <=> GDP-L-fucose. GTP + L-Fucose 1-phosphate <=> Diphosphate + GDP-L-fucose (R01951, EC 2.7.7.30). Catalysed by fucokinase / fucose-1-phosphate guanylyltransferase: FKGP.

Citrate cycle (TCA cycle, Krebs cycle) (module M00009, partly present)
(1) Acetyl-CoA + Oxaloacetate <=> Citrate. Reaction R00351 (103328745, ATCS), as in step 1 of module M00010.
(2) Citrate <=> Isocitrate. Reaction R01325 (103329384, 103340381), as in step 2 of module M00010. Then: Reaction R01900 (103329384, 103340381), as in step 2 of module M00010. Alternatively: Reaction R01324 (103329384, 103340381), as in step 2 of module M00010.
(3) Isocitrate <=> 2-Oxoglutarate. Reaction R01899 (103325562, CICDH, 103329829), as in step 3 of module M00010. Then: Reaction R00268 (103325562, CICDH, 103329829), as in step 3 of module M00010. Alternatively: Reaction R00267 (103325562, CICDH, 103329829), as in step 3 of module M00010. Alternatively: Reaction R00709 (103334789, 103340345, IDH-V), as in step 3 of module M00010.
(4) 2-Oxoglutarate + Enzyme N6-(lipoyl)lysine => [Dihydrolipoyllysine-residue succinyltransferase] S-succinyldihydrolipoyllysine. 2-Oxoglutarate + Thiamin diphosphate <=> 3-Carboxy-1-hydroxypropyl-ThPP + CO2 (R00621, EC 1.2.4.2). Catalysed by 2-oxoglutarate dehydrogenase E1 component: 103332610, 103332695. Then: 3-Carboxy-1-hydroxypropyl-ThPP + Enzyme N6-(lipoyl)lysine <=> [Dihydrolipoyllysine-residue succinyltransferase] S-succinyldihydrolipoyllysine + Thiamin diphosphate (R03316, EC 1.2.4.2). Catalysed by 2-oxoglutarate dehydrogenase E1 component: 103332610, 103332695. Alternatively: 2-Oxoglutarate + Enzyme N6-(lipoyl)lysine <=> [Dihydrolipoyllysine-residue succinyltransferase] S-succinyldihydrolipoyllysine + CO2 (R01700, EC 1.2.4.2). Catalysed by 2-oxoglutarate dehydrogenase E1 component: 103332610, 103332695.
(5) [Dihydrolipoyllysine-residue succinyltransferase] S-succinyldihydrolipoyllysine => Succinyl-CoA + Enzyme N6-(dihydrolipoyl)lysine. Succinyl-CoA + Enzyme N6-(dihydrolipoyl)lysine <=> CoA + [Dihydrolipoyllysine-residue succinyltransferase] S-succinyldihydrolipoyllysine (R02570, EC 2.3.1.61). Catalysed by 2-oxoglutarate dehydrogenase E2 component (dihydrolipoamide succinyltransferase): 103326427, 103329297.
(6) Enzyme N6-(dihydrolipoyl)lysine <=> Enzyme N6-(lipoyl)lysine. Reaction R07618 (103323127, 103323235), as in step 4 of module M00036.
(7) Succinyl-CoA <=> Succinate. GTP + Succinate + CoA <=> GDP + Orthophosphate + Succinyl-CoA (R00432, EC 6.2.1.4). Catalysed by succinyl-CoA synthetase alpha subunit: 103338860; succinyl-CoA synthetase beta subunit: 103334437. Alternatively: ITP + Succinate + CoA <=> IDP + Orthophosphate + Succinyl-CoA (R00727, EC 6.2.1.4). Catalysed by succinyl-CoA synthetase alpha subunit: 103338860; succinyl-CoA synthetase beta subunit: 103334437.
(8) Succinate <=> Fumarate. Quinone + Succinate <=> Hydroquinone + Fumarate (R02164, EC 1.3.5.1). Catalysed by succinate dehydrogenase (ubiquinone) flavoprotein subunit: SDH1-1 (103340079); succinate dehydrogenase (ubiquinone) iron-sulfur subunit: SDH2-2 (103329740), 103332741, 103332757.
(9) Fumarate <=> (S)-Malate. (S)-Malate <=> Fumarate + H2O (R01082, EC 4.2.1.2). Catalysed by fumarate hydratase, class II: FUM1 (103333998).
(10) (S)-Malate <=> Oxaloacetate. Reaction R00342 (C-NAD-MDH1, 103325583, 103324868, MMDH1, 103334965, PMDH1, MDH), as in step 6 of module M00012.

Cholesterol biosynthesis, FPP => cholesterol (module M00101, partly present)
(1) trans,trans-Farnesyl diphosphate <=> Presqualene diphosphate. 2 trans,trans-Farnesyl diphosphate <=> Diphosphate + Presqualene diphosphate (R00702, EC 2.5.1.21). Catalysed by farnesyl-diphosphate farnesyltransferase: 103335730.
(2) Presqualene diphosphate <=> Squalene. Presqualene diphosphate + NADPH + H+ <=> Diphosphate + Squalene + NADP+ (R02872, EC 2.5.1.21). Catalysed by farnesyl-diphosphate farnesyltransferase: 103335730.
(3) Squalene <=> (S)-2,3-Epoxysqualene. Squalene + Oxygen + [Reduced NADPH---hemoprotein reductase] <=> (S)-2,3-Epoxysqualene + [Oxidized NADPH---hemoprotein reductase] + H2O (R02874, EC 1.14.14.17). Catalysed by squalene monooxygenase: 103320605, 103334961, 103334962, 103336172.
(4) (S)-2,3-Epoxysqualene <=> Lanosterol. Reaction R03199. No gene is listed for this step.
(5) Lanosterol <=> 4,4-Dimethyl-5alpha-cholesta-8,14,24-trien-3beta-ol. Lanosterol + 3 [Reduced NADPH---hemoprotein reductase] + 3 Oxygen <=> 4,4-Dimethyl-5alpha-cholesta-8,14,24-trien-3beta-ol + Formate + 3 [Oxidized NADPH---hemoprotein reductase] + 4 H2O (R05640, EC 1.14.14.154). Catalysed by sterol 14alpha-demethylase: CYP51G1.
(6) 4,4-Dimethyl-5alpha-cholesta-8,14,24-trien-3beta-ol <=> 14-Demethyllanosterol. 14-Demethyllanosterol + NADP+ <=> 4,4-Dimethyl-5alpha-cholesta-8,14,24-trien-3beta-ol + NADPH + H+ (R05639, EC 1.3.1.70). Catalysed by Delta14-sterol reductase: 103335538, 103339736.
(7) 14-Demethyllanosterol <=> 4alpha-Methylzymosterol-4-carboxylate. Reaction R07509. No gene is listed for this step.
(8) 4alpha-Methylzymosterol-4-carboxylate <=> 3-Keto-4-methylzymosterol. Reaction R07494. No gene is listed for this step.
(9) 3-Keto-4-methylzymosterol <=> 4alpha-Methylzymosterol. Reaction R07495. No gene is listed for this step.
(10) 4alpha-Methylzymosterol <=> 4alpha-Carboxy-5alpha-cholesta-8,24-dien-3beta-ol. Reaction R12403. No gene is listed for this step.
(11) 4alpha-Carboxy-5alpha-cholesta-8,24-dien-3beta-ol <=> Zymosterone. Reaction R12404. No gene is listed for this step.
(12) Zymosterone <=> Zymosterol. Reaction R12405. No gene is listed for this step.
(13) Zymosterol <=> 5alpha-Cholest-8-en-3beta-ol. Zymosterol + NADPH + H+ <=> 5alpha-Cholest-8-en-3beta-ol + NADP+ (R07498, EC 1.3.1.72). Catalysed by Delta24-sterol reductase: DWF1.
(14) 5alpha-Cholest-8-en-3beta-ol <=> Lathosterol. Lathosterol <=> 5alpha-Cholest-8-en-3beta-ol (R03353, EC 5.3.3.5). Catalysed by cholestenol Delta-isomerase: HYD1.
(15) Lathosterol <=> 7-Dehydrocholesterol. Lathosterol + 2 Ferrocytochrome b5 + Oxygen + 2 H+ <=> 7-Dehydrocholesterol + 2 Ferricytochrome b5 + 2 H2O (R07215, EC 1.14.19.20). Catalysed by Delta7-sterol 5-desaturase: 103342673.
(16) 7-Dehydrocholesterol <=> Cholesterol. Cholesterol + NAD+ <=> 7-Dehydrocholesterol + NADH + H+ (R01451, EC 1.3.1.21). Catalysed by 7-dehydrocholesterol reductase: DWF5. Alternatively: Cholesterol + NADP+ <=> 7-Dehydrocholesterol + NADPH + H+ (R01456, EC 1.3.1.21). Catalysed by 7-dehydrocholesterol reductase: DWF5.

De novo purine biosynthesis, PRPP + glutamine => IMP (module M00048, partly present)
(1) 5-Phospho-alpha-D-ribose 1-diphosphate + L-Glutamine <=> 5-Phosphoribosylamine. 5-Phosphoribosylamine + Diphosphate + L-Glutamate <=> L-Glutamine + 5-Phospho-alpha-D-ribose 1-diphosphate + H2O (R01072, EC 2.4.2.14). Catalysed by amidophosphoribosyltransferase: 103335588.
(2) 5-Phosphoribosylamine <=> 5'-Phosphoribosylglycinamide. ATP + 5-Phosphoribosylamine + Glycine <=> ADP + Orthophosphate + 5'-Phosphoribosylglycinamide (R04144, EC 6.3.4.13). Catalysed by phosphoribosylamine---glycine ligase: PUR2 (103319002).
(3) 5'-Phosphoribosylglycinamide <=> 5'-Phosphoribosyl-N-formylglycinamide. 10-Formyltetrahydrofolate + 5'-Phosphoribosylglycinamide <=> Tetrahydrofolate + 5'-Phosphoribosyl-N-formylglycinamide (R04325, EC 2.1.2.2). Catalysed by phosphoribosylglycinamide formyltransferase: 103327004.
(4) 5'-Phosphoribosyl-N-formylglycinamide <=> 2-(Formamido)-N1-(5'-phosphoribosyl)acetamidine. ATP + 5'-Phosphoribosyl-N-formylglycinamide + L-Glutamine + H2O <=> ADP + Orthophosphate + 2-(Formamido)-N1-(5'-phosphoribosyl)acetamidine + L-Glutamate (R04463, EC 6.3.5.3). Catalysed by phosphoribosylformylglycinamidine synthase: LOC103319406 (103319406), LOC103336360 (103336360).
(5) 2-(Formamido)-N1-(5'-phosphoribosyl)acetamidine <=> Aminoimidazole ribotide. ATP + 2-(Formamido)-N1-(5'-phosphoribosyl)acetamidine <=> ADP + Orthophosphate + Aminoimidazole ribotide (R04208, EC 6.3.3.1). Catalysed by phosphoribosylformylglycinamidine cyclo-ligase: PUR5 (103319615).
(6) Aminoimidazole ribotide <=> 5-Carboxyamino-1-(5-phospho-D-ribosyl)imidazole. Reaction R07404. No gene is listed for this step.
(7) 5-Carboxyamino-1-(5-phospho-D-ribosyl)imidazole <=> 1-(5-Phospho-D-ribosyl)-5-amino-4-imidazolecarboxylate. Reaction R07405. No gene is listed for this step.
Alternative to steps 6-7: Aminoimidazole ribotide <=> 1-(5-Phospho-D-ribosyl)-5-amino-4-imidazolecarboxylate. 1-(5-Phospho-D-ribosyl)-5-amino-4-imidazolecarboxylate <=> Aminoimidazole ribotide + CO2 (R04209, EC 4.1.1.21). Catalysed by phosphoribosylaminoimidazole carboxylase: 103318670.
(8) 1-(5-Phospho-D-ribosyl)-5-amino-4-imidazolecarboxylate <=> 1-(5'-Phosphoribosyl)-5-amino-4-(N-succinocarboxamide)-imidazole. ATP + 1-(5-Phospho-D-ribosyl)-5-amino-4-imidazolecarboxylate + L-Aspartate <=> ADP + Orthophosphate + 1-(5'-Phosphoribosyl)-5-amino-4-(N-succinocarboxamide)-imidazole (R04591, EC 6.3.2.6). Catalysed by phosphoribosylaminoimidazole-succinocarboxamide synthase: PUR7 (103319595).
(9) 1-(5'-Phosphoribosyl)-5-amino-4-(N-succinocarboxamide)-imidazole <=> 1-(5'-Phosphoribosyl)-5-amino-4-imidazolecarboxamide. Reaction R04559. No gene is listed for this step.
(10) 1-(5'-Phosphoribosyl)-5-amino-4-imidazolecarboxamide <=> 1-(5'-Phosphoribosyl)-5-formamido-4-imidazolecarboxamide. 10-Formyltetrahydrofolate + 1-(5'-Phosphoribosyl)-5-amino-4-imidazolecarboxamide <=> Tetrahydrofolate + 1-(5'-Phosphoribosyl)-5-formamido-4-imidazolecarboxamide (R04560, EC 2.1.2.3). Catalysed by phosphoribosylaminoimidazolecarboxamide formyltransferase / IMP cyclohydrolase: 103336648.
(11) 1-(5'-Phosphoribosyl)-5-formamido-4-imidazolecarboxamide <=> IMP. IMP + H2O <=> 1-(5'-Phosphoribosyl)-5-formamido-4-imidazolecarboxamide (R01127, EC 3.5.4.10). Catalysed by phosphoribosylaminoimidazolecarboxamide formyltransferase / IMP cyclohydrolase: 103336648.

GPI-anchor biosynthesis, core oligosaccharide (module M00065, partly present)
(1) 1-Phosphatidyl-D-myo-inositol <=> (GlcNAc)1 (Ino-P)1. UDP-N-acetyl-D-glucosamine + 1-Phosphatidyl-D-myo-inositol <=> UDP + G00143 (R05916, EC 2.4.1.198). Catalysed by phosphatidylinositol N-acetylglucosaminyltransferase subunit A: 103321375, 103329217; phosphatidylinositol N-acetylglucosaminyltransferase subunit H: 103340315; phosphatidylinositol N-acetylglucosaminyltransferase subunit C: 103336442; phosphatidylinositol N-acetylglucosaminyltransferase subunit Q: 103327054; phosphatidylinositol N-acetylglucosaminyltransferase subunit P: 103331451; dolichol phosphate-mannose biosynthesis regulatory protein: DPMS2 (103336849).
(2) (GlcNAc)1 (Ino-P)1 <=> (GlcN)1 (Ino-P)1. G00143 + H2O <=> G00144 + Acetate (R05917, EC 3.5.1.89). Catalysed by N-acetylglucosaminylphosphatidylinositol deacetylase: 103337156.
(3) (GlcN)1 (Ino-P)1 <=> (GlcN)1 (Ino(acyl)-P)1. G00144 + Palmitoyl-CoA <=> G00145 + CoA (R05918, EC 2.3.-.-). Catalysed by glucosaminylphosphatidylinositol acyltransferase: 103336877.
